Path2Models BMID000000140476: Glycine, serine and threonine metabolism
Organism: Shigella sonnei 53G
33 reactions and 34 genes.
The model assigns no subsystems; reactions are grouped by the KEGG pathway of their KEGG reaction, so a group may be only a fragment of its pathway. Arrows are two-way because the pipeline did not curate directions.

- ATP + L-aspartate(1-) ⇌ 4-phosphonato-L-aspartic acid(2-) + ADP in the intracellular. ATP:L-aspartate 4-phosphotransferase (EC 2.7.2.4), encoded by SSON53_00005 or SSON53_23850 or SSON53_24290.
- H(+) + 4-phosphonato-L-aspartic acid(2-) + NADPH ⇌ L-aspartate 4-semialdehyde + NADP(+) + phosphate in the intracellular. L-Aspartate-4-semialdehyde:NADP+ oxidoreductase (phosphorylating) (EC 1.2.1.11), encoded by SSON53_20595.
- H(+) + NADH(2-) + L-aspartate 4-semialdehyde ⇌ L-homoserine zwitterion + NAD(+) in the intracellular. L-Homoserine:NAD+ oxidoreductase (EC 1.1.1.3), encoded by SSON53_00005 or SSON53_23850.
- H(+) + O-phosphonato-L-homoserine(2-) + ADP ⇌ ATP + L-homoserine zwitterion in the intracellular. ATP:L-homoserine O-phosphotransferase (EC 2.7.1.39), encoded by SSON53_00010.
- H(+) + L-aspartate 4-semialdehyde + NADPH ⇌ L-homoserine zwitterion + NADP(+) in the intracellular. L-homoserine:NADP+ oxidoreductase (EC 1.1.1.3), encoded by SSON53_00005 or SSON53_23850.
- H2O + betaine aldehyde + NADP(+) ⇌ 2 H(+) + betaine + NADPH in the intracellular. p-Cumic alcohol:NADP+ oxidoreductase (EC 1.2.1.8), encoded by SSON53_01635.
- H2O + betaine aldehyde + NAD(+) ⇌ 2 H(+) + NADH(2-) + betaine in the intracellular. p-cumic alcohol:NAD+ oxidoreductase (EC 1.2.1.3, 1.2.1.8), encoded by SSON53_01635.
- homocysteine zwitterion + betaine ⇌ N,N-dimethylglycine zwitterion + L-methionine zwitterion in the intracellular. Trimethylaminoacetate:L-homosysteine S-methyltransferase (EC 2.1.1.5), encoded by SSON53_22990 or SSON53_24210.
- H(+) + NADH(2-) + 3-phospho-hydroxypyruvate ⇌ 3-phospho-D-glycerate + NAD(+) in the intracellular. 3-Phospho-D-glycerate:NAD+ 2-oxidoreductase (EC 1.1.1.95), encoded by SSON53_17860.
- 3-phospho-D-glycerate ⇌ 2-phospho-D-glycerate in the intracellular. 2-Phospho-D-glycerate 2,3-phosphomutase (EC 5.4.2.1, 5.4.2.4), encoded by SSON53_03760 or SSON53_21920 or SSON53_26265.
- H(+) + 3-phospho-D-glycerate + ADP ⇌ D-glycerate + ATP in the intracellular. ATP:(R)-glycerate 3-phosphotransferase (EC 2.7.1.31), encoded by SSON53_19075.
- H(+) + NADH(2-) + 3-hydroxypyruvate ⇌ D-glycerate + NAD(+) in the intracellular. D-Glycerate:NAD+ 2-oxidoreductase (EC 1.1.1.26, 1.1.1.29, 1.1.1.79, 1.1.1.81), encoded by SSON53_05600.
- H(+) + 3-hydroxypyruvate + NADPH ⇌ D-glycerate + NADP(+) in the intracellular. D-Glycerate:NADP+ 2-oxidoreductase (EC 1.1.1.79, 1.1.1.81, 1.1.1.92), encoded by SSON53_05600.
- H(+) + betaine aldehyde + NADPH ⇌ NADP(+) + choline in the intracellular. R08558 (EC 1.1.1.-, 1.1.1.1), encoded by SSON53_01630.
- choline + an oxidized electron acceptor ⇌ AH2 + betaine aldehyde in the intracellular. choline:acceptor 1-oxidoreductase (EC 1.1.99.1), encoded by SSON53_01630.
- H(+) + NADH(2-) + betaine aldehyde ⇌ NAD(+) + choline in the intracellular. R08557 (EC 1.1.1.-, 1.1.1.1, 1.1.99.1), encoded by SSON53_01630.
- 2 H(+) + NADH(2-) + L-2-amino-3-oxobutanoate ⇌ L-threonine zwitterion + NAD(+) in the intracellular. L-threonine:NAD+ oxidoreductase (EC 1.1.1.103), encoded by SSON53_21885.
- H(+) + NADH(2-) + lipoylprotein ⇌ dihydrolipoylprotein + NAD(+) in the intracellular. dihydrolipoylprotein:NAD+ oxidoreductase (EC 1.8.1.4), encoded by SSON53_00635.
- NH4(+) + dihydrolipoylprotein + (6R)-5,10-methylenetetrahydrofolate ⇌ (6S)-5,6,7,8-tetrahydrofolate + S(8)-aminomethyldihydrolipoylprotein in the intracellular. S-aminomethyldihydrolipoylprotein:(6S)-tetrahydrofolate aminomethyltransferase (ammonia-forming) (EC 2.1.2.10), encoded by SSON53_17825 or SSON53_15305.
- CO(2) + S(8)-aminomethyldihydrolipoylprotein ⇌ glycine + lipoylprotein in the intracellular. glycine:lipoylprotein oxidoreductase (decarboxylating and acceptor-aminomethylating) (EC 1.4.4.2), encoded by SSON53_17815.
- glycine + acetaldehyde ⇌ L-allothreonine zwitterion in the intracellular. L-Allothreonine acetaldehyde-lyase (EC 4.1.2.48, 4.1.2.49, 4.1.2.5), encoded by SSON53_04690.
- (6R)-5,10-methylenetetrahydrofolate + H2O + glycine ⇌ L-serine + (6S)-5,6,7,8-tetrahydrofolate in the intracellular. 5,10-Methylenetetrahydrofolate:glycine hydroxymethyltransferase (EC 2.1.2.1), encoded by SSON53_15305 or SSON53_17825.
- H2O + O-phospho-L-serine ⇌ L-serine + phosphate in the intracellular. O-phospho-L-serine phosphohydrolase (EC 3.1.3.2, 3.1.3.26, 3.1.3.3, 3.1.3.8), encoded by SSON53_26230.
- NH4(+) + pyruvate ⇌ L-serine in the intracellular. L-serine ammonia-lyase (EC 4.2.1.13, 4.3.1.15, 4.3.1.17, 4.3.1.19), encoded by SSON53_07305 or SSON53_17310 or SSON53_19005 or SSON53_19030 or SSON53_22675.
- H(+) + CMP + 3-sn-phosphatidyl-L-serine ⇌ a CDP-diacylglycerol + L-serine in the intracellular. CDP-diacylglycerol:L-serine 3-phosphatidyltransferase (EC 2.7.8.8), encoded by SSON53_16040.
- H2O + D-glyceraldehyde 3-phosphate + L-tryptophan zwitterion ⇌ L-serine + (1S,2R)-1-C-(indol-3-yl)glycerol 3-phosphate(2-) in the intracellular. L-serine hydro-lyase [adding 1-C-(indol-3-yl)glycerol 3-phosphate; L-tryptophan and glyceraldehyde-3-phosphate-forming] (EC 4.2.1.20), encoded by SSON53_11105 or SSON53_11110.
- L-serine + glyoxylate ⇌ glycine + 3-hydroxypyruvate in the intracellular. L-Serine:glyoxylate aminotransferase (EC 2.6.1.45), encoded by SSON53_15305.
- glycine + acetaldehyde ⇌ L-threonine zwitterion in the intracellular. L-threonine acetaldehyde-lyase (glycine-forming) (EC 4.1.2.48, 4.1.2.5), encoded by SSON53_04690.
- NH4(+) + 2-oxobutanoate ⇌ L-threonine zwitterion in the intracellular. L-threonine ammonia-lyase (2-oxobutanoate-forming) (EC 4.3.1.19), encoded by SSON53_19030 or SSON53_22675.
- O-phosphonato-L-homoserine(2-) + H2O ⇌ L-threonine zwitterion + phosphate in the intracellular. O-phospho-L-homoserine phosphate-lyase (adding water;L-threonine-forming) (EC 4.2.3.1, 4.2.99.2), encoded by SSON53_00015.
- H(+) + CoA + L-2-amino-3-oxobutanoate ⇌ acetyl-CoA(4-) + glycine in the intracellular. Acetyl-CoA:glycine C-acetyltransferase (EC 2.3.1.29, 2.3.1.37), encoded by SSON53_21880.
- 2-oxoglutarate + O-phospho-L-serine ⇌ 3-phospho-hydroxypyruvate + L-glutamate in the intracellular. 3-Phosphoserine:2-oxoglutarate aminotransferase (EC 2.6.1.52), encoded by SSON53_04895.
- NH4(+) + pyruvate ⇌ D-serine zwitterion in the intracellular. D-serine ammonia-lyase (EC 4.3.1.18), encoded by SSON53_14385.

Genes: SSON53_03760, SSON53_21920, SSON53_26265, SSON53_01630, SSON53_01635, SSON53_19075, SSON53_17860, SSON53_04690, SSON53_00005, SSON53_23850, SSON53_24290, SSON53_04895, SSON53_26230, SSON53_15305, SSON53_17825, SSON53_19030, SSON53_22675, SSON53_00015, SSON53_21885, SSON53_21880, SSON53_20595, SSON53_07305, SSON53_17310, SSON53_19005, SSON53_00010, SSON53_17815, SSON53_14385, SSON53_05600, SSON53_00635, SSON53_16040, SSON53_11105, SSON53_11110, SSON53_22990, SSON53_24210